Model Exported from COBRA Toolbox (gibbslab/GSMs): Carotenoid biosynthesis
Organism: an organism or community that the file does not name
52 reactions and 34 genes.
The model file names no subsystems; reactions are grouped by the subsystem or pathway that their identifiers have in BiGG, VMH, KEGG or MetaCyc, so a group may be only a fragment of its pathway.

reaction | equation | compartment | EC | gene rule | PMID
R02065: Geranylgeranyl-diphosphate:geranylgeranyl-diphosphate | 2 Geranylgeranyl diphosphate <=> Diphosphate + Prephytoene diphosphate | cytosol | - | 102589336 and 102603193 and 102593756 and 102587652 | -
R07270: prephytoene diphosphate:geranylgeranyl-diphosphate | Prephytoene diphosphate <=> Diphosphate + Phytoene | cytosol | - | 102589336 and 102603193 and 102593756 and 102587652 | -
R04218: prephytoene diphosphate:geranylgeranyl-diphosphate | Prephytoene diphosphate => Diphosphate + 15_cis_Phytoene | cytosol | - | 102589336 and 102603193 and 102593756 and 102587652 | -
R09653: 15-cis-phytoene:plastoquinone oxidoreductase | Plastoquinone + 15_cis_Phytoene <=> Plastoquinol + 15,9'_dicis_Phytofluene | cytosol | - | 102577582 | -
R09654: 15,9'-dicis-phytofluene:plastoquinone oxidoreductase | Plastoquinone + 15,9'_dicis_Phytofluene <=> Plastoquinol + 9,15,9'_tricis_zeta_Carotene | cytosol | - | 102577582 | -
R09655: 15-cis-zeta-carotene isomerase | 9,15,9'_tricis_zeta_Carotene => 9,9'_dicis_zeta_Carotene | cytosol | - | 102600257 | -
R09656: 9,9'-dicis-zeta-carotene:quinone oxidoreductase | Quinone + 9,9'_dicis_zeta_Carotene => Hydroquinone + 7,9,9'_tricis_Neurosporene | cytosol | - | 102598493 | -
R09658: 7,9,9'-tricis-neurosporene:quinone oxidoreductase | Quinone + 7,9,9'_tricis_Neurosporene <=> Hydroquinone + 7,9,7',9'_tetracis_Lycopene | cytosol | - | 102598493 | -
R07512: rxn07343 | 7,9,7',9'_tetracis_Lycopene => Lycopene | cytosol | - | 102591604 | -
R04800: Neurosporene, hydrogen-donor:oxygen oxidoreductase | Oxygen + Reduced acceptor + all_trans_Neurosporene <=> 2 H2O + an oxidized electron carrier + Lycopene | cytosol | - | 102598493 | -
R04786: rxn11619 | an oxidized electron carrier + all_trans_Phytoene <=> Reduced acceptor + all_trans_Phytofluene | cytosol | - | 102577582 | -
R04787: rxn11620 | an oxidized electron carrier + all_trans_Phytofluene <=> Reduced acceptor + all_trans_zeta_Carotene | cytosol | - | 102577582 | -
R04798: zeta-Carotene, hydrogen-donor:oxygen oxidoreductase | Oxygen + Reduced acceptor + all_trans_zeta_Carotene <=> 2 H2O + an oxidized electron carrier + all_trans_Neurosporene | cytosol | - | 102598493 | -
R04801: rxn11625 | all_trans_Neurosporene => beta_Zeacarotene | cytosol | - | 102595971 and 102597428 | -
R07856: rxn07646 | beta_Zeacarotene <=> 7,8_Dihydro_beta_carotene | cytosol | - | 102595971 and 102597428 | -
R07531: rxn07362 | Oxygen + Reduced acceptor + Zeinoxanthin => H2O + an oxidized electron carrier + Lutein | cytosol | - | 102591274 | -
R07851: alpha-cryptoxanthin,NADH:oxygen 3-oxidoreductase | alpha_Cryptoxanthin <=> Lutein | cytosol | - | - | -
R07850: alpha-carotene,hydrogen-donor:oxygen oxidoreductase (3'-hydroxylating) | Oxygen + Reduced acceptor + alpha_Carotene => H2O + an oxidized electron carrier + alpha_Cryptoxanthin | cytosol | - | 102591274 | -
R05341: rxn03646 | Lycopene => gamma_Carotene | cytosol | - | 102595971 and 102597428 | -
R03824: rxn11574 | gamma_Carotene => beta_Carotene | cytosol | - | 102595971 and 102597428 | -
R10282: beta-carotene 9-cis-all-trans isomerase | beta_Carotene <=> 9_cis_beta_Carotene | cytosol | - | 102588363 | -
R10557: 9-cis-beta-carotene 9',10'-cleavage dioxygenase | Oxygen + 9_cis_beta_Carotene <=> 9_cis_10'_Apo_beta_carotenal + beta_Ionone | cytosol | - | 102587589 | -
R10558: 9-cis-10'-apo-beta-carotenal cleavage dioxygenase | 2 Oxygen + 9_cis_10'_Apo_beta_carotenal <=> Carlactone + (2E,4E,6E)_7_Hydroxy_4_methylhepta_2,4,6_trienal | cytosol | - | 102595155 | -
R07558: rxn07389 | NADH + H+ + Oxygen + beta_Carotene => H2O + NAD+ + beta_Cryptoxanthin | cytosol | - | - | -
R07559: rxn07390 | beta_Cryptoxanthin => Zeaxanthin | cytosol | - | - | -
R07199: zeaxanthin,NADPH:oxygen oxidoreductase | H+ + NADPH + Oxygen + Zeaxanthin <=> H2O + NADP+ + Antheraxanthin | cytosol | - | 102592281 | -
R07200: zeaxanthin,NAD(P)H:oxygen oxidoreductase | H+ + NADPH + Oxygen + Antheraxanthin <=> H2O + NADP+ + Violaxanthin | cytosol | - | 102592281 | -
R07178: violaxanthin:ascorbate oxidoreductase | Violaxanthin + Ascorbate <=> H2O + Antheraxanthin + Dehydroascorbate | cytosol | - | 102588520 | -
R07179: antheraxanthin:ascorbate oxidoreductase | Antheraxanthin + Ascorbate <=> H2O + Zeaxanthin + Dehydroascorbate | cytosol | - | 102588520 | -
R06946: zeaxanthin,NADH:oxygen oxidoreductase | NADH + H+ + Oxygen + Zeaxanthin => H2O + NAD+ + Antheraxanthin | cytosol | - | 102592281 | -
R06947: zeaxanthin,NADH:oxygen oxidoreductase | NADH + H+ + Oxygen + Antheraxanthin => H2O + NAD+ + Violaxanthin | cytosol | - | 102592281 | -
R06948: violaxanthin-neoxanthin isomerase (epoxide-opening) | Violaxanthin => Neoxanthin | cytosol | - | 102601215 | -
R06949: rxn04758 | Neoxanthin => 9'_cis_Neoxanthin | cytosol | - | - | -
R06952: 9'-cis-Neoxanthin:9-cis-epoxycarotenoid dioxygenase | Oxygen + 9'_cis_Neoxanthin => Xanthoxin + C25_Allenic_apo_aldehyde | cytosol | - | 102589614 and 102585426 and 102579540 and 102577733 and 102577783 and 102581808 | -
R06954: xanthoxin:NAD+ oxidoreductase | NAD+ + Xanthoxin => NADH + H+ + Abscisic aldehyde | cytosol | - | 102584670 and 102577811 | -
R06957: abscisic-aldehyde:oxygen oxidoreductase | H2O + Oxygen + Abscisic aldehyde => Hydrogen peroxide + Abscisate | cytosol | - | 102588119 and 102598224 and 102599541 and 102598892 | -
R07202: abscisate,NADPH:oxygen oxidoreductase (8'-hydroxylating) | H+ + NADPH + Oxygen + Abscisate => H2O + NADP+ + 8'_Hydroxyabscisate | cytosol | - | 102577541 and 102597402 and 102577723 and 102605008 | -
R06950: rxn04759 | Violaxanthin <=> 9_cis_Violaxanthin | cytosol | - | - | -
R06951: rxn04760 | 9_cis_Violaxanthin => 9'_cis_Neoxanthin | cytosol | - | 102601215 | -
R06953: 9-cis-Violaxanthin:9-cis-epoxycarotenoid dioxygenase | Oxygen + 9_cis_Violaxanthin => Xanthoxin + C25_Epoxy_apo_aldehyde | cytosol | - | 102589614 and 102585426 and 102579540 and 102577733 and 102577783 and 102581808 | -
R05345: rxn03648 | beta_Carotene => Echinenone | cytosol | - | - | -
R07561: rxn07392 | Echinenone => 3'_Hydroxyechinenone | cytosol | - | - | -
R07569: rxn07400 | 3'_Hydroxyechinenone => Adonixanthin | cytosol | - | - | -
R07570: 3-hydroxyechinenone,NADH:oxygen 3'-oxidoreductase | 3_Hydroxyechinenone <=> Adonixanthin | cytosol | - | - | -
R07562: echinenone,NADH:oxygen 3-oxidoreductase | Echinenone => 3_Hydroxyechinenone | cytosol | - | - | -
R07563: rxn07394 | Echinenone => Canthaxanthin | cytosol | - | - | -
R07568: rxn07399 | Canthaxanthin => Phoenicoxanthin | cytosol | - | - | -
R07572: rxn07403 | NADH + H+ + Oxygen + Phoenicoxanthin => H2O + NAD+ + Astaxanthin | cytosol | - | - | -
R06963: rxn04772 | Lycopene => delta_Carotene | cytosol | - | 102577922 | -
R07840: rxn07631 | delta_Carotene => epsilon_Carotene | cytosol | - | 102577922 | -
R06962: rxn04771 | delta_Carotene => alpha_Carotene | cytosol | - | 102595971 and 102597428 | -
R07530: rxn07361 | alpha_Carotene => Zeinoxanthin | cytosol | - | - | -

Genes: 102589336, 102603193, 102593756, 102587652, 102577582, 102598493, 102595971, 102597428, 102592281, 102588363, 102587589, 102595155, 102600257, 102591604, 102584670, 102577811, 102588520, 102588119, 102598224, 102599541, 102598892, 102577541, 102597402, 102577723, 102605008, 102591274, 102577922, 102601215, 102589614, 102585426, 102579540, 102577733, 102577783, 102581808